A KEGG organism pathway
Organism: Saliniradius amylolyticus (Prokaryotes > Bacteria > other Gammaproteobacteria > Saliniradius)
Genes are placed on KEGG's reference pathway by orthology. The organism may not use every step.

[Reaction sequence 1]
1) ADP => dADP. dADP + Thioredoxin disulfide + H2O <=> Thioredoxin + ADP (R02017, EC 1.17.4.1). Catalysed by ribonucleoside-diphosphate reductase alpha chain: nrdA (HMF8227_01571); ribonucleoside-diphosphate reductase beta chain: nrdB (HMF8227_01572).
2) dADP <=> dATP. ATP + dADP <=> ADP + dATP (R01137, EC 2.7.4.6). Catalysed by nucleoside-diphosphate kinase: HMF8227_02251.
3) New starting compound: GDP => dGDP. dGDP + Thioredoxin disulfide + H2O <=> GDP + Thioredoxin (R02019, EC 1.17.4.1). Catalysed by ribonucleoside-diphosphate reductase alpha chain: nrdA; ribonucleoside-diphosphate reductase beta chain: nrdB.
4) dGDP <=> dGTP. ATP + dGDP <=> ADP + dGTP (R01857, EC 2.7.4.6). Catalysed by nucleoside-diphosphate kinase: HMF8227_02251.
5) New starting compound: CDP => dCDP. dCDP + Thioredoxin disulfide + H2O <=> Thioredoxin + CDP (R02024, EC 1.17.4.1). Catalysed by ribonucleoside-diphosphate reductase alpha chain: nrdA; ribonucleoside-diphosphate reductase beta chain: nrdB.
6) dCDP <=> dCTP. ATP + dCDP <=> ADP + dCTP (R02326, EC 2.7.4.6). Catalysed by nucleoside-diphosphate kinase: HMF8227_02251.
7) New starting compound: UDP <=> dUDP. dUDP + Thioredoxin disulfide + H2O <=> Thioredoxin + UDP (R02018, EC 1.17.4.1). Catalysed by ribonucleoside-diphosphate reductase alpha chain: nrdA; ribonucleoside-diphosphate reductase beta chain: nrdB.
8) dUDP <=> dUTP. ATP + dUDP <=> ADP + dUTP (R02331, EC 2.7.4.6). Catalysed by nucleoside-diphosphate kinase: HMF8227_02251.

[Reaction sequence 2]
1) UDP <=> dUDP. Reaction R02018 (nrdA, nrdB), as in step 7 of reaction sequence 1.
2) dUDP <=> dUTP. Reaction R02331 (HMF8227_02251), as in step 8 of reaction sequence 1.
3) dUTP => dUMP. dUTP + H2O <=> dUMP + Diphosphate (R02100, EC 3.6.1.23). Catalysed by dUTP diphosphatase: HMF8227_00061.
4) dUMP => dTMP. dUMP + 5,10-Methylenetetrahydrofolate <=> Dihydrofolate + dTMP (R02101, EC 2.1.1.45). Catalysed by thymidylate synthase: thyA (HMF8227_00549).
5) dTMP => dTDP. ATP + dTMP <=> ADP + dTDP (R02094, EC 2.7.4.9). Catalysed by dTMP kinase: HMF8227_01545.
6) dTDP <=> dTTP. ATP + dTDP <=> ADP + dTTP (R02093, EC 2.7.4.6). Catalysed by nucleoside-diphosphate kinase: HMF8227_02251.

[Reaction sequence 3]
1) IMP => Xanthosine 5'-phosphate. IMP + NAD+ + H2O <=> Xanthosine 5'-phosphate + NADH + H+ (R01130, EC 1.1.1.205). Catalysed by IMP dehydrogenase: guaB (HMF8227_02241).
2) Xanthosine 5'-phosphate => GMP. ATP + Xanthosine 5'-phosphate + Ammonia <=> AMP + Diphosphate + GMP (R01230, EC 6.3.5.2). Catalysed by GMP synthase (glutamine-hydrolysing): guaA (HMF8227_02240). Alternatively: ATP + Xanthosine 5'-phosphate + L-Glutamine + H2O <=> AMP + Diphosphate + GMP + L-Glutamate (R01231, EC 6.3.5.2). Catalysed by GMP synthase (glutamine-hydrolysing): guaA.
3) GMP <=> GDP. ATP + GMP <=> ADP + GDP (R00332, EC 2.7.4.8). Catalysed by guanylate kinase: HMF8227_02896.
4) GDP <=> GTP. ATP + GDP <=> ADP + GTP (R00330, EC 2.7.4.6). Catalysed by nucleoside-diphosphate kinase: HMF8227_02251.

[Reaction sequence 4]
1) UMP <=> UDP. ATP + UMP <=> ADP + UDP (R00158, EC 2.7.4.22). Catalysed by uridylate kinase: pyrH (HMF8227_02152).
2) UDP <=> UTP. ATP + UDP <=> ADP + UTP (R00156, EC 2.7.4.6). Catalysed by nucleoside-diphosphate kinase: HMF8227_02251.
3) UTP => CTP. ATP + UTP + Ammonia <=> ADP + Orthophosphate + CTP (R00571, EC 6.3.4.2). Catalysed by CTP synthase: pyrG (HMF8227_02071). Alternatively: ATP + UTP + L-Glutamine + H2O <=> ADP + Orthophosphate + CTP + L-Glutamate (R00573, EC 6.3.4.2). Catalysed by CTP synthase: pyrG.
4) CTP <=> CDP. ATP + CDP <=> ADP + CTP (R00570, EC 2.7.4.6). Catalysed by nucleoside-diphosphate kinase: HMF8227_02251.

[Reaction sequence 5]
1) IMP => N6-(1,2-Dicarboxyethyl)-AMP. GTP + IMP + L-Aspartate <=> GDP + Orthophosphate + N6-(1,2-Dicarboxyethyl)-AMP (R01135, EC 6.3.4.4). Catalysed by adenylosuccinate synthase: purA (HMF8227_02832).
2) N6-(1,2-Dicarboxyethyl)-AMP => AMP. N6-(1,2-Dicarboxyethyl)-AMP <=> Fumarate + AMP (R01083, EC 4.3.2.2). Catalysed by adenylosuccinate lyase: purB (HMF8227_01622).
3) AMP <=> ADP. ATP + AMP <=> 2 ADP (R00127, EC 2.7.4.3). Catalysed by adenylate kinase: HMF8227_00874.
4) ADP <=> ATP. ATP + NDP <=> ADP + Nucleoside triphosphate (R00331, EC 2.7.4.6). Catalysed by nucleoside-diphosphate kinase: HMF8227_02251.

[Reaction sequence 6 (genes listed for only part of it)]
1) AMP => IMP. Reaction R00181. No gene is listed for this step.
2) IMP => Inosine. IMP + H2O <=> Inosine + Orthophosphate (R01126, EC 3.1.3.5, 3.1.3.-). Catalysed by 5'/3'-nucleotidase: surE (HMF8227_00530); 5'-nucleotidase / UDP-sugar diphosphatase: ushA (HMF8227_01722); GMP/IMP 5'-nucleotidase: HMF8227_00110.
3) From the substrate of step 1: AMP => Adenosine. AMP + H2O <=> Adenosine + Orthophosphate (R00183, EC 3.1.3.5). Catalysed by 5'/3'-nucleotidase: surE; 5'-nucleotidase / UDP-sugar diphosphatase: ushA.
4) Adenosine => Inosine. Adenosine + H2O <=> Inosine + Ammonia (R01560, EC 3.5.4.4). Catalysed by adenosine deaminase: HMF8227_01267; purine-nucleoside/S-methyl-5'-thioadenosine phosphorylase / adenosine deaminase: HMF8227_02196.
5) Inosine <=> Hypoxanthine. Inosine + Orthophosphate <=> Hypoxanthine + alpha-D-Ribose 1-phosphate (R01863, EC 2.4.2.1). Catalysed by purine-nucleoside/S-methyl-5'-thioadenosine phosphorylase / adenosine deaminase: HMF8227_02196.
6) Hypoxanthine => Xanthine. Reaction R01768 or R01769. No gene is listed for this step.
7) Xanthine => Urate. Reaction R02103 or R02107. No gene is listed for this step.

[Reaction sequence 7 (genes listed for only part of it)]
1) GMP => Guanosine. GMP + H2O <=> Guanosine + Orthophosphate (R01227, EC 3.1.3.5, 3.1.3.-). Catalysed by 5'/3'-nucleotidase: surE; 5'-nucleotidase / UDP-sugar diphosphatase: ushA; GMP/IMP 5'-nucleotidase: HMF8227_00110.
2) Guanosine <=> Guanine. Guanosine + Orthophosphate <=> Guanine + alpha-D-Ribose 1-phosphate (R02147, EC 2.4.2.1). Catalysed by purine-nucleoside/S-methyl-5'-thioadenosine phosphorylase / adenosine deaminase: HMF8227_02196.
3) Guanine => Xanthine. Reaction R01676. No gene is listed for this step.
4) Xanthine => Urate. Reaction R02103 or R02107. No gene is listed for this step.

[Further reactions]
- AMP => Adenine. AMP + H2O <=> Adenine + D-Ribose 5-phosphate (R00182, EC 3.2.2.4). Catalysed by pyrimidine/purine-5'-nucleotide nucleosidase: HMF8227_02171.
- Adenine <=> AMP. AMP + Diphosphate <=> Adenine + 5-Phospho-alpha-D-ribose 1-diphosphate (R00190, EC 2.4.2.7). Catalysed by adenine phosphoribosyltransferase: aprT (HMF8227_00869).
- dGTP => Deoxyguanosine. dGTP + H2O <=> Deoxyguanosine + Triphosphate (R01856, EC 3.1.5.1). Catalysed by dGTPase: HMF8227_00697, HMF8227_01579.
- dGMP => Deoxyguanosine. dGMP + H2O <=> Deoxyguanosine + Orthophosphate (R01968, EC 3.1.3.5, 3.1.3.89). Catalysed by 5'/3'-nucleotidase: surE; 5'-nucleotidase: HMF8227_02333; 5'-deoxynucleotidase: yfbR (HMF8227_01578); 5'-nucleotidase / UDP-sugar diphosphatase: ushA.
- dGMP <=> dGDP. ATP + dGMP <=> ADP + dGDP (R02090, EC 2.7.4.8). Catalysed by guanylate kinase: HMF8227_02896.
- CMP => Cytosine. CMP + H2O <=> Cytosine + D-Ribose 5-phosphate (R00510, EC 3.2.2.10). Catalysed by pyrimidine/purine-5'-nucleotide nucleosidase: HMF8227_02171.
- Cytosine => Uracil. Cytosine + H2O <=> Uracil + Ammonia (R00974, EC 3.5.4.1). Catalysed by cytosine/creatinine deaminase: codA (HMF8227_01761).
- UMP => Uridine. UMP + H2O <=> Uridine + Orthophosphate (R00963, EC 3.1.3.5). Catalysed by 5'/3'-nucleotidase: surE; 5'-nucleotidase / UDP-sugar diphosphatase: ushA.
- Uridine => UMP. ATP + Uridine <=> ADP + UMP (R00964, EC 2.7.1.48). Catalysed by uridine kinase: HMF8227_02606.
- UMP => Uracil. UMP + H2O <=> Uracil + D-Ribose 5-phosphate (R12955, EC 3.2.2.10). Catalysed by pyrimidine/purine-5'-nucleotide nucleosidase: HMF8227_02171.
- Uridine => UMP. GTP + Uridine <=> GDP + UMP (R00968, EC 2.7.1.48). Catalysed by uridine kinase: HMF8227_02606.
- CMP => Cytidine. CMP + H2O <=> Cytidine + Orthophosphate (R00511, EC 3.1.3.5). Catalysed by 5'/3'-nucleotidase: surE; 5'-nucleotidase / UDP-sugar diphosphatase: ushA.
- Cytidine => CMP. ATP + Cytidine <=> ADP + CMP (R00513, EC 2.7.1.48). Catalysed by uridine kinase: HMF8227_02606.
- CMP <=> CDP. ATP + CMP <=> ADP + CDP (R00512, EC 2.7.4.25). Catalysed by CMP/dCMP kinase: HMF8227_01565.
- Cytidine => CMP. GTP + Cytidine <=> GDP + CMP (R00517, EC 2.7.1.48). Catalysed by uridine kinase: HMF8227_02606.
- dUMP => dUDP. ATP + dUMP <=> ADP + dUDP (R02098, EC 2.7.4.9). Catalysed by dTMP kinase: HMF8227_01545.
- dUMP => Deoxyuridine. dUMP + H2O <=> Deoxyuridine + Orthophosphate (R02102, EC 3.1.3.5, 3.1.3.89). Catalysed by 5'/3'-nucleotidase: surE; 5'-nucleotidase: HMF8227_02333; 5'-deoxynucleotidase: yfbR; 5'-nucleotidase / UDP-sugar diphosphatase: ushA.
- dCMP => Deoxycytidine. dCMP + H2O <=> Deoxycytidine + Orthophosphate (R01664, EC 3.1.3.5, 3.1.3.89). Catalysed by 5'/3'-nucleotidase: surE; 5'-nucleotidase: HMF8227_02333; 5'-deoxynucleotidase: yfbR; 5'-nucleotidase / UDP-sugar diphosphatase: ushA.
- dCMP <=> dCDP. ATP + dCMP <=> ADP + dCDP (R01665, EC 2.7.4.25). Catalysed by CMP/dCMP kinase: HMF8227_01565.
- dCTP => dUTP. dCTP + H2O <=> dUTP + Ammonia (R02325, EC 3.5.4.13). Catalysed by dCTP deaminase: HMF8227_01056.
- dTMP => Thymidine. dTMP + H2O <=> Thymidine + Orthophosphate (R01569, EC 3.1.3.5, 3.1.3.89). Catalysed by 5'/3'-nucleotidase: surE; 5'-nucleotidase: HMF8227_02333; 5'-deoxynucleotidase: yfbR; 5'-nucleotidase / UDP-sugar diphosphatase: ushA.
- dTMP => Thymine. dTMP + H2O <=> Thymine + 2-Deoxy-D-ribose 1-phosphate (R12956, EC 3.2.2.10). Catalysed by pyrimidine/purine-5'-nucleotide nucleosidase: HMF8227_02171.
- dTTP => dTMP. dTTP + H2O <=> dTMP + Diphosphate (R11323, EC 3.6.1.9, 3.6.1.-). Catalysed by nucleoside triphosphate diphosphatase: mazG (HMF8227_00523); nucleoside triphosphate pyrophosphatase: HMF8227_00290.
- Adenosine <=> AMP. ATP + Adenosine <=> ADP + AMP (R00185, EC 2.7.1.20). Catalysed by adenosine kinase: HMF8227_02088.
- Adenosine <=> Adenine. Adenosine + Orthophosphate <=> Adenine + alpha-D-Ribose 1-phosphate (R01561, EC 2.4.2.1). Catalysed by purine-nucleoside/S-methyl-5'-thioadenosine phosphorylase / adenosine deaminase: HMF8227_02196.
- Xanthosine 5'-phosphate => Xanthosine. Xanthosine 5'-phosphate + H2O <=> Xanthosine + Orthophosphate (R02719, EC 3.1.3.5). Catalysed by 5'/3'-nucleotidase: surE; 5'-nucleotidase / UDP-sugar diphosphatase: ushA.
- ATP => AMP. ATP + H2O <=> AMP + Diphosphate (R00087, EC 3.6.1.9). Catalysed by nucleoside triphosphate diphosphatase: mazG.
- GTP => GMP. GTP + H2O <=> GMP + Diphosphate (R00426, EC 3.6.1.9). Catalysed by nucleoside triphosphate diphosphatase: mazG.
- UTP => UMP. UTP + H2O <=> UMP + Diphosphate (R00662, EC 3.6.1.9, 3.6.1.-). Catalysed by nucleoside triphosphate diphosphatase: mazG; nucleoside triphosphate pyrophosphatase: HMF8227_00290.
- CTP => CMP. CTP + H2O <=> CMP + Diphosphate (R00515, EC 3.6.1.9, 3.6.1.-). Catalysed by nucleoside triphosphate diphosphatase: mazG; nucleoside triphosphate pyrophosphatase: HMF8227_00290.
- XTP => Xanthosine 5'-phosphate. XTP + H2O <=> Xanthosine 5'-phosphate + Diphosphate (R02720, EC 3.6.1.66). Catalysed by XTP/dITP diphosphohydrolase: rdgB (HMF8227_02295).
- dIDP <=> dITP. ATP + dIDP <=> ADP + dITP (R03530, EC 2.7.4.6). Catalysed by nucleoside-diphosphate kinase: HMF8227_02251.
- dITP => 2'-Deoxyinosine 5'-phosphate. dITP + H2O <=> 2'-Deoxyinosine 5'-phosphate + Diphosphate (R03531, EC 3.6.1.66). Catalysed by XTP/dITP diphosphohydrolase: rdgB.
- 2'-Deoxyinosine 5'-phosphate => Deoxyinosine. 2'-Deoxyinosine 5'-phosphate + H2O <=> Deoxyinosine + Orthophosphate (R12958, EC 3.1.3.5, 3.1.3.89). Catalysed by 5'/3'-nucleotidase: surE; 5'-nucleotidase: HMF8227_02333; 5'-deoxynucleotidase: yfbR; 5'-nucleotidase / UDP-sugar diphosphatase: ushA.
- IDP <=> ITP. ATP + IDP <=> ADP + ITP (R00722, EC 2.7.4.6). Catalysed by nucleoside-diphosphate kinase: HMF8227_02251.
- dAMP <=> dADP. ATP + dAMP <=> ADP + dADP (R01547, EC 2.7.4.3). Catalysed by adenylate kinase: HMF8227_00874.
- dAMP => Deoxyadenosine. dAMP + H2O <=> Deoxyadenosine + Orthophosphate (R02088, EC 3.1.3.5, 3.1.3.89). Catalysed by 5'/3'-nucleotidase: surE; 5'-nucleotidase: HMF8227_02333; 5'-deoxynucleotidase: yfbR; 5'-nucleotidase / UDP-sugar diphosphatase: ushA.
- Deoxyadenosine => Deoxyinosine. Deoxyadenosine + H2O <=> Deoxyinosine + Ammonia (R02556, EC 3.5.4.4). Catalysed by adenosine deaminase: HMF8227_01267.

This pathway is Nucleotide metabolism - Saliniradius amylolyticus.
KEGG pathway salh01232
Class: Pathway map

[Modules complete in this genome]
- Adenine ribonucleotide biosynthesis, IMP => ADP,ATP (M00049)
- Guanine ribonucleotide biosynthesis, IMP => GDP,GTP (M00050)
- Pyrimidine ribonucleotide biosynthesis, UMP => UDP/UTP,CDP/CTP (M00052)
- Deoxyribonucleotide biosynthesis, ADP/GDP/CDP/UDP => dATP/dGTP/dCTP/dUTP (M00053)
- Pyrimidine deoxyribonucleotide biosynthesis, UDP => dTTP (M00938)
